One subsystem of Bl_obeum_A2162 (cumbof/muODE), a genome-scale metabolic model of an organism or community that the file does not name: 15 reactions and 1 gene.

1. ATP:2'-deoxy-5-hydroxymethylcytidine-5'-diphosphate phosphotransferase, EC 2.7.4.6
   ATP + 2'-Deoxy-5-hydroxymethylcytidine-5'-diphosphate <-> ADP + 2'-Deoxy-5-hydroxymethylcytidine-5'-triphosphate  (cytosol)

2. ATP:UDP phosphotransferase, EC 2.7.4.6
   ATP + UDP <-> ADP + UTP  (cytosol)

3. ATP:GDP phosphotransferase, EC 2.7.4.6
   ATP + GDP <-> ADP + GTP  (cytosol)

4. ATP:nucleoside-diphosphate phosphotransferase, EC 2.7.4.6
   ATP + NDP <-> ADP + NTP  (cytosol)

5. ATP:GTP 3'-diphosphotransferase, EC 2.7.6.5
   ATP + GTP -> 2 H+ + AMP + Guanosine 5'-triphosphate,3'-diphosphate  (cytosol)
   Genes: NZ_DS483518_1_503

6. ATP:CDP phosphotransferase, EC 2.7.4.6
   ATP + CDP <-> ADP + CTP  (cytosol)

7. ATP:IDP phosphotransferase, EC 2.7.4.6
   ATP + IDP <-> ADP + ITP  (cytosol)

8. ATP:dADP phosphotransferase, EC 2.7.4.6
   ATP + dADP <-> ADP + dATP  (cytosol)

9. ATP:dGDP phosphotransferase, EC 2.7.4.6
   ATP + dGDP <-> ADP + dGTP  (cytosol)

10. ATP:dTDP phosphotransferase, EC 2.7.4.6
   ATP + dTDP <-> ADP + TTP  (cytosol)

11. ATP:dCDP phosphotransferase, EC 2.7.4.6
   ATP + dCDP <-> ADP + dCTP  (cytosol)

12. ATP:dUDP phosphotransferase, EC 2.7.4.6
   ATP + dUDP <-> ADP + dUTP  (cytosol)

13. ATP:dIDP phosphotransferase, EC 2.7.4.6
   ATP + dIDP <-> ADP + dITP  (cytosol)

14. GDP diphosphokinase, EC 2.7.6.5
   ATP + GDP -> 2 H+ + AMP + Guanosine 3',5'-bis(diphosphate)  (cytosol)
   Genes: NZ_DS483518_1_503

15. guanosine-3',5'-bis(diphosphate) 3'-diphosphohydrolase, EC 3.1.7.2
   H2O + Guanosine 3',5'-bis(diphosphate) -> PPi + GDP  (cytosol)
   Genes: NZ_DS483518_1_503

Subsystem: ppGpp biosynthesis